A KEGG organism pathway
Organism: Choristoneura fumiferana (eastern spruce budworm) (Eukaryotes > Animals > Insects > Lepidoptera)
Projected from a reference pathway through KEGG orthologs, so not all of it need apply to this organism.
Only part of this genome's gene assignments is listed here.

Reaction sequence 1 (genes listed for only part of it):
(1) 4-Hydroxybenzoate + all-trans-Polyprenyl diphosphate => 4-Hydroxy-3-polyprenylbenzoate. all-trans-Polyprenyl diphosphate + 4-Hydroxybenzoate <=> 4-Hydroxy-3-polyprenylbenzoate + Diphosphate (R05000, EC 2.5.1.39). Catalysed by 4-hydroxybenzoate polyprenyltransferase: Coq2 (141444537).
(2) 4-Hydroxy-3-polyprenylbenzoate => 3,4-Dihydroxy-5-polyprenylbenzoate. 4-Hydroxy-3-polyprenylbenzoate + 2 Reduced [2Fe-2S] ferredoxin + Oxygen + 2 H+ <=> 3,4-Dihydroxy-5-polyprenylbenzoate + 2 Oxidized [2Fe-2S] ferredoxin + H2O (R08770, EC 1.14.15.45). Catalysed by 4-hydroxy-3-polyprenylbenzoate 5-hydroxylase / 2-methoxy-6-polyprenylphenol 4-hydroxylase: Coq6 (141432684).
(3) 3,4-Dihydroxy-5-polyprenylbenzoate => 3-Methoxy-4-hydroxy-5-polyprenylbenzoate. 3,4-Dihydroxy-5-polyprenylbenzoate + S-Adenosyl-L-methionine <=> 3-Methoxy-4-hydroxy-5-polyprenylbenzoate + S-Adenosyl-L-homocysteine (R08771, EC 2.1.1.114). Catalysed by polyprenyldihydroxybenzoate methyltransferase / 3-demethylubiquinol 3-O-methyltransferase: Coq3 (141435997).
(4) 3-Methoxy-4-hydroxy-5-polyprenylbenzoate => 2-Polyprenyl-6-methoxyphenol. 3-Methoxy-4-hydroxy-5-polyprenylbenzoate <=> 2-Polyprenyl-6-methoxyphenol + CO2 (R08772, EC 4.1.1.130). Catalysed by 4-hydroxy-3-methoxy-5-polyprenylbenzoate decarboxylase: Coq4 (141439881).
(5) 2-Polyprenyl-6-methoxyphenol => 2-Methoxy-6-all-trans-polyprenyl-1,4-benzoquinol. 2-Polyprenyl-6-methoxyphenol + 2 Reduced [2Fe-2S] ferredoxin + Oxygen + 2 H+ <=> 2-Methoxy-6-all-trans-polyprenyl-1,4-benzoquinol + 2 Oxidized [2Fe-2S] ferredoxin + H2O (R13426, EC 1.14.15.46). Catalysed by 4-hydroxy-3-polyprenylbenzoate 5-hydroxylase / 2-methoxy-6-polyprenylphenol 4-hydroxylase: Coq6.
(6) 2-Methoxy-6-all-trans-polyprenyl-1,4-benzoquinol => 5-Methoxy-2-methyl-3-(all-trans-polyprenyl)benzene-1,4-diol. Reaction R09737.
(7) 5-Methoxy-2-methyl-3-(all-trans-polyprenyl)benzene-1,4-diol => 2-Polyprenyl-3-methyl-6-methoxy-1,4-benzoquinone. Reaction R13456.
(8) 2-Polyprenyl-3-methyl-6-methoxy-1,4-benzoquinone => 2-Polyprenyl-3-methyl-5-hydroxy-6-methoxy-1,4-benzoquinone. 2-Polyprenyl-3-methyl-6-methoxy-1,4-benzoquinone + NADH + Oxygen <=> 2-Polyprenyl-3-methyl-5-hydroxy-6-methoxy-1,4-benzoquinone + NAD+ + H2O (R13408, EC 1.14.13.253). Catalysed by 3-demethoxyubiquinone 3-hydroxylase (NADH): Coq7 (141438099).
(9) 2-Polyprenyl-3-methyl-5-hydroxy-6-methoxy-1,4-benzoquinone => Ubiquinone. 2-Polyprenyl-3-methyl-5-hydroxy-6-methoxy-1,4-benzoquinone + S-Adenosyl-L-methionine <=> Ubiquinone + S-Adenosyl-L-homocysteine (R08781, EC 2.1.1.64). Catalysed by polyprenyldihydroxybenzoate methyltransferase / 3-demethylubiquinol 3-O-methyltransferase: Coq3.

Reaction sequence 2:
(1) Pantothenate => D-4'-Phosphopantothenate. ATP + Pantothenate <=> ADP + D-4'-Phosphopantothenate (R03018, EC 2.7.1.33). Catalysed by type II pantothenate kinase: 141429075, fbl (141442981).
(2) D-4'-Phosphopantothenate => (R)-4'-Phosphopantothenoyl-L-cysteine. ATP + D-4'-Phosphopantothenate + L-Cysteine <=> AMP + Diphosphate + (R)-4'-Phosphopantothenoyl-L-cysteine (R04230, EC 6.3.2.51). Catalysed by phosphopantothenate---cysteine ligase (ATP): Ppcs (141434233).
(3) (R)-4'-Phosphopantothenoyl-L-cysteine => Pantetheine 4'-phosphate. (R)-4'-Phosphopantothenoyl-L-cysteine <=> Pantetheine 4'-phosphate + CO2 (R03269, EC 4.1.1.36). Catalysed by phosphopantothenoylcysteine decarboxylase: 141437267, Ppcdc (141437469).
(4) Pantetheine 4'-phosphate => Dephospho-CoA. ATP + Pantetheine 4'-phosphate <=> Diphosphate + Dephospho-CoA (R03035, EC 2.7.7.3). Catalysed by phosphopantetheine adenylyltransferase / dephospho-CoA kinase: Ppat-Dpck (141436722).
(5) Dephospho-CoA => CoA. ATP + Dephospho-CoA <=> ADP + CoA (R00130, EC 2.7.1.24). Catalysed by phosphopantetheine adenylyltransferase / dephospho-CoA kinase: Ppat-Dpck.

Reaction sequence 3 (genes listed for only part of it):
(1) IMP => N6-(1,2-Dicarboxyethyl)-AMP. GTP + IMP + L-Aspartate <=> GDP + Orthophosphate + N6-(1,2-Dicarboxyethyl)-AMP (R01135, EC 6.3.4.4). Catalysed by adenylosuccinate synthase: Adss (141432519).
(2) N6-(1,2-Dicarboxyethyl)-AMP => AMP. N6-(1,2-Dicarboxyethyl)-AMP <=> Fumarate + AMP (R01083, EC 4.3.2.2). Catalysed by adenylosuccinate lyase: Adsl (141429221).
(3) AMP => ADP. ATP + AMP <=> 2 ADP (R00127, EC 2.7.4.3). Catalysed by adenylate kinase: Ak6 (141437740). Alternatively: Nucleoside triphosphate + AMP <=> NDP + ADP (R00333, EC 2.7.4.10). Catalysed by nucleoside-triphosphate--adenylate kinase: Ak3 (141429364).
(4) ADP => ATP. Reaction R00331.

Reaction sequence 4:
(1) Octanoyl-[acp] => [Glycine cleavage system H]-N6-octanoyl-L-lysine. Octanoyl-[acp] + Glycine cleavage system H <=> [Glycine cleavage system H]-N6-octanoyl-L-lysine + Acyl-carrier protein (R12428, EC 2.3.1.181). Catalysed by lipoyl(octanoyl) transferase 2: Lipt2 (141427118).
(2) [Glycine cleavage system H]-N6-octanoyl-L-lysine => Dihydrolipoylprotein. [Glycine cleavage system H]-N6-octanoyl-L-lysine + [Fe-S] cluster scaffold protein carrying a [4Fe-4S]2+ cluster + 2 S-Adenosyl-L-methionine + 2 Reduced [2Fe-2S] ferredoxin + 8 H+ <=> Dihydrolipoylprotein + [Fe-S] cluster scaffold protein + 2 Hydrogen sulfide + 4 Fe2+ + 2 L-Methionine + 2 5'-Deoxyadenosine + 2 Oxidized [2Fe-2S] ferredoxin (R12424, EC 2.8.1.8). Catalysed by lipoyl synthase: Las (141445340).
(3) Dihydrolipoylprotein => Enzyme N6-(dihydrolipoyl)lysine. Dihydrolipoylprotein + Lipoyl-carrier protein E2 <=> Glycine cleavage system H + Enzyme N6-(dihydrolipoyl)lysine (R12432, EC 2.3.1.204). Catalysed by lipoyltransferase 1: Lipt1 (141437984).

Reaction sequence 5 (genes listed for only part of it):
(1) L-Glutamate => L-Glutamyl-tRNA(Glu). tRNA(Glu) + L-Glutamate + ATP <=> L-Glutamyl-tRNA(Glu) + Diphosphate + AMP (R05578, EC 6.1.1.17). Catalysed by glutamyl-tRNA synthetase: GluRS-m (141431314); bifunctional glutamyl/prolyl-tRNA synthetase: GluProRS (141432815).
(2) L-Glutamyl-tRNA(Glu) => (S)-4-Amino-5-oxopentanoate. Reaction R04109.
(3) (S)-4-Amino-5-oxopentanoate => 5-Aminolevulinate. Reaction R02272.
(4) 5-Aminolevulinate => Porphobilinogen. Reaction R00036.
(5) Porphobilinogen => Hydroxymethylbilane. 4 Porphobilinogen + H2O <=> Hydroxymethylbilane + 4 Ammonia (R00084, EC 2.5.1.61). Catalysed by hydroxymethylbilane synthase: l(3)02640 (141444181).
(6) Hydroxymethylbilane => Uroporphyrinogen III. Hydroxymethylbilane <=> Uroporphyrinogen III + H2O (R03165, EC 4.2.1.75). Catalysed by uroporphyrinogen-III synthase: Uros1 (141434594).
(7) Uroporphyrinogen III => Coproporphyrinogen III. Uroporphyrinogen III <=> Coproporphyrinogen III + 4 CO2 (R03197, EC 4.1.1.37). Catalysed by uroporphyrinogen decarboxylase: Urod (141443151).
(8) Coproporphyrinogen III => Protoporphyrinogen IX. Coproporphyrinogen III + Oxygen <=> Protoporphyrinogen IX + 2 CO2 + 2 H2O (R03220, EC 1.3.3.3). Catalysed by coproporphyrinogen III oxidase: Coprox (141436420).
(9) Protoporphyrinogen IX => Protoporphyrin. Protoporphyrinogen IX + 3 Oxygen <=> Protoporphyrin + 3 Hydrogen peroxide (R03222, EC 1.3.3.4). Catalysed by protoporphyrinogen/coproporphyrinogen III oxidase: Ppox (141427243).
(10) Protoporphyrin => Heme. Reaction R00310.

Reaction sequence 6 (genes listed for only part of it):
(1) D-Glucose 1-phosphate => UDP-glucose. UTP + D-Glucose 1-phosphate <=> Diphosphate + UDP-glucose (R00289, EC 2.7.7.9). Catalysed by UTP--glucose-1-phosphate uridylyltransferase: UGP (141439257).
(2) UDP-glucose => UDP-glucuronate. UDP-glucose + H2O + 2 NAD+ <=> UDP-glucuronate + 2 NADH + 2 H+ (R00286, EC 1.1.1.22). Catalysed by UDPglucose 6-dehydrogenase: sgl (141442627).
(3) UDP-glucuronate => beta-D-Glucuronoside. UDP-glucuronate + ROH <=> UDP + beta-D-Glucuronoside (R01383, EC 2.4.1.17). Catalysed by glucuronosyltransferase: 141430256, UGT47A1 (141432743), 141436964, 141440399, 141442827.
(4) beta-D-Glucuronoside => D-Glucuronate. H2O + beta-D-Glucuronoside <=> D-Glucuronate + Alcohol (R01478, EC 3.2.1.31). Catalysed by beta-glucuronidase: 141437513.
(5) D-Glucuronate => L-Gulonate. L-Gulonate + NADP+ <=> D-Glucuronate + NADPH + H+ (R01481, EC 1.1.1.2). Catalysed by alcohol dehydrogenase (NADP+): 141432740.
(6) L-Gulonate => L-Gulono-1,4-lactone. Reaction R02933.
(7) L-Gulono-1,4-lactone => Ascorbate. Reaction R03184 then R00647 or R10053.

Reaction sequence 7 (genes listed for only part of it):
(1) L-Tryptophan => L-Formylkynurenine. L-Tryptophan + Oxygen <=> L-Formylkynurenine (R00678, EC 1.13.11.11). Catalysed by tryptophan 2,3-dioxygenase: vermilion (141435670).
(2) L-Formylkynurenine => L-Kynurenine. L-Formylkynurenine + H2O <=> Formate + L-Kynurenine (R01959, EC 3.5.1.9). Catalysed by arylformamidase: KFase (141426578).
(3) L-Kynurenine => 3-Hydroxy-L-kynurenine. Reaction R01960.
(4) 3-Hydroxy-L-kynurenine => 3-Hydroxyanthranilate. 3-Hydroxy-L-kynurenine + H2O <=> 3-Hydroxyanthranilate + L-Alanine (R02668, EC 3.7.1.3). Catalysed by kynureninase: Kynu (141439919).
(5) 3-Hydroxyanthranilate => 2-Amino-3-carboxymuconate semialdehyde. Reaction R02665.
(6) 2-Amino-3-carboxymuconate semialdehyde => Quinolinate. Quinolinate + H2O <=> 2-Amino-3-carboxymuconate semialdehyde (R04293). Non-enzymatic.
(7) Quinolinate => Nicotinate D-ribonucleotide. Reaction R03348.
(8) Nicotinate D-ribonucleotide => Deamino-NAD+. ATP + Nicotinate D-ribonucleotide <=> Diphosphate + Deamino-NAD+ (R03005, EC 2.7.7.1, 2.7.7.18). Catalysed by nicotinamide mononucleotide adenylyltransferase: Nmnat (141442501).
(9) Deamino-NAD+ => NAD+. ATP + Deamino-NAD+ + L-Glutamine + H2O <=> AMP + Diphosphate + NAD+ + L-Glutamate (R00257, EC 6.3.5.1). Catalysed by NAD+ synthase (glutamine-hydrolysing): Nadsyn (141444245).

Reaction sequence 8:
(1) Octanoyl-[acp] => [Lipoyl-carrier protein E2]-N6-octanoyl-L-lysine. Octanoyl-[acp] + Lipoyl-carrier protein E2 <=> [Lipoyl-carrier protein E2]-N6-octanoyl-L-lysine + Acyl-carrier protein (R12427, EC 2.3.1.181). Catalysed by lipoyltransferase 1: Lipt1.
(2) [Lipoyl-carrier protein E2]-N6-octanoyl-L-lysine => Enzyme N6-(dihydrolipoyl)lysine. [Lipoyl-carrier protein E2]-N6-octanoyl-L-lysine + [Fe-S] cluster scaffold protein carrying a [4Fe-4S]2+ cluster + 2 S-Adenosyl-L-methionine + 2 Reduced [2Fe-2S] ferredoxin + 8 H+ <=> Enzyme N6-(dihydrolipoyl)lysine + [Fe-S] cluster scaffold protein + 2 Hydrogen sulfide + 4 Fe2+ + 2 L-Methionine + 2 5'-Deoxyadenosine + 2 Oxidized [2Fe-2S] ferredoxin (R12423, EC 2.8.1.8). Catalysed by lipoyl synthase: Las.
(3) From the substrate of step 1: Octanoyl-[acp] => [Glycine cleavage system H]-N6-octanoyl-L-lysine. Reaction R12428 (Lipt2), as in step 1 of reaction sequence 4.
(4) [Glycine cleavage system H]-N6-octanoyl-L-lysine => Dihydrolipoylprotein. Reaction R12424 (Las), as in step 2 of reaction sequence 4.

Reaction sequence 9 (genes listed for only part of it):
(1) UMP <=> UDP. ATP + UMP <=> ADP + UDP (R00158, EC 2.7.4.14). Catalysed by UMP-CMP kinase: Dak1 (141434702).
(2) UDP <=> UTP. Reaction R00156.
(3) UTP => CTP. ATP + UTP + Ammonia <=> ADP + Orthophosphate + CTP (R00571, EC 6.3.4.2). Catalysed by CTP synthase: Ctps (141427442). Alternatively: ATP + UTP + L-Glutamine + H2O <=> ADP + Orthophosphate + CTP + L-Glutamate (R00573, EC 6.3.4.2). Catalysed by CTP synthase: Ctps.
(4) CTP <=> CDP. Reaction R00570.

Reaction sequence 10 (genes listed for only part of it):
(1) Tetrahydrofolate => 5,10-Methylenetetrahydrofolate. 5,10-Methylenetetrahydrofolate + Glycine + H2O <=> Tetrahydrofolate + L-Serine (R00945, EC 2.1.2.1). Catalysed by glycine hydroxymethyltransferase: Shmt (141429136).
(2) 5,10-Methylenetetrahydrofolate <=> 5,10-Methenyltetrahydrofolate. 5,10-Methylenetetrahydrofolate + NAD+ <=> 5,10-Methenyltetrahydrofolate + NADH (R01218, EC 1.5.1.15). Catalysed by methylenetetrahydrofolate dehydrogenase(NAD+) / 5,10-methenyltetrahydrofolate cyclohydrolase: Nmdmc (141439669).
(3) 5,10-Methenyltetrahydrofolate <=> 10-Formyltetrahydrofolate. 5,10-Methenyltetrahydrofolate + H2O <=> 10-Formyltetrahydrofolate + H+ (R01655, EC 3.5.4.9). Catalysed by methylenetetrahydrofolate dehydrogenase(NAD+) / 5,10-methenyltetrahydrofolate cyclohydrolase: Nmdmc.
(4) 10-Formyltetrahydrofolate => Tetrahydrofolate. Reaction R00943.

Reaction sequence 11:
(1) L-Glutamate => gamma-L-Glutamyl-L-cysteine. ATP + L-Glutamate + L-Cysteine <=> ADP + Orthophosphate + gamma-L-Glutamyl-L-cysteine (R00894, EC 6.3.2.2). Catalysed by glutamate---cysteine ligase catalytic subunit: Gclc (141429011).
(2) gamma-L-Glutamyl-L-cysteine => Glutathione. ATP + gamma-L-Glutamyl-L-cysteine + Glycine <=> ADP + Orthophosphate + Glutathione (R00497, EC 6.3.2.3). Catalysed by glutathione synthase: 141441839.

Further reactions:
Malonyl-[acp] methyl ester => 3-Ketoglutaryl-[acp] methyl ester. Malonyl-[acp] methyl ester + Malonyl-[acyl-carrier protein] <=> 3-Ketoglutaryl-[acp] methyl ester + CO2 + Acyl-carrier protein (R10115, EC 2.3.1.179). Catalysed by 3-oxoacyl-[acyl-carrier-protein] synthase II: 141427988.
Glutaryl-[acp] methyl ester => 3-Ketopimeloyl-[acp] methyl ester. Glutaryl-[acp] methyl ester + Malonyl-[acyl-carrier protein] <=> 3-Ketopimeloyl-[acp] methyl ester + CO2 + Acyl-carrier protein (R10119, EC 2.3.1.179). Catalysed by 3-oxoacyl-[acyl-carrier-protein] synthase II: 141427988.
Riboflavin => FMN. ATP + Riboflavin <=> ADP + FMN (R00549, EC 2.7.1.26). Catalysed by riboflavin kinase: Rfk (141438961).
FMN => FAD. ATP + FMN <=> Diphosphate + FAD (R00161, EC 2.7.7.2). Catalysed by FAD synthetase: Flad2 (141432453).
Coproporphyrinogen III => Coproporphyrin III. Coproporphyrinogen III + 3 Oxygen <=> Coproporphyrin III + 3 Hydrogen peroxide (R04178, EC 1.3.3.15). Catalysed by protoporphyrinogen/coproporphyrinogen III oxidase: Ppox.
D-Mannose 6-phosphate <=> D-Mannose 1-phosphate (R01818, EC 5.4.2.8). Catalysed by phosphomannomutase: Pmm2 (141428788).
D-Mannose 1-phosphate => GDP-mannose. GTP + D-Mannose 1-phosphate <=> Diphosphate + GDP-mannose (R00885, EC 2.7.7.13). Catalysed by mannose-1-phosphate guanylyltransferase: Gmppb (141439323), Gmppa (141441929).
Glycine => 5-Aminolevulinate. Succinyl-CoA + Glycine <=> 5-Aminolevulinate + CoA + CO2 (R00830, EC 2.3.1.37). Catalysed by 5-aminolevulinate synthase: Alas (141427629).
Dihydropteroate => Dihydrofolate. ATP + Dihydropteroate + L-Glutamate <=> ADP + Orthophosphate + Dihydrofolate (R02237, EC 6.3.2.17). Catalysed by folylpolyglutamate synthase: 141432013.
Dihydrofolate <=> Tetrahydrofolate. Tetrahydrofolate + NAD+ <=> Dihydrofolate + NADH + H+ (R00936, EC 1.5.1.3). Catalysed by dihydrofolate reductase: Dhfr (141443324).
Dihydrofolate <=> Tetrahydrofolate. Tetrahydrofolate + NADP+ <=> Dihydrofolate + NADPH + H+ (R00939, EC 1.5.1.3). Catalysed by dihydrofolate reductase: Dhfr.
2-Oxo-3-hydroxy-4-phosphobutanoate <=> O-Phospho-4-hydroxy-L-threonine. O-Phospho-4-hydroxy-L-threonine + 2-Oxoglutarate <=> 2-Oxo-3-hydroxy-4-phosphobutanoate + L-Glutamate (R05085, EC 2.6.1.52). Catalysed by phosphoserine aminotransferase: Psat1 (141427409).
Pyridoxine phosphate => Pyridoxal phosphate. Pyridoxine phosphate + Oxygen <=> Hydrogen peroxide + Pyridoxal phosphate (R00278, EC 1.4.3.5). Catalysed by pyridoxamine 5'-phosphate oxidase: Pnpo (141437441).
Thiamine => Thiamin diphosphate. ATP + Thiamine <=> AMP + Thiamin diphosphate (R00619, EC 2.7.6.2). Catalysed by thiamine pyrophosphokinase: 141427369.
L-Glutamine => Carbamoyl phosphate. 2 ATP + L-Glutamine + HCO3- + H2O <=> 2 ADP + Orthophosphate + L-Glutamate + Carbamoyl phosphate (R00575, EC 6.3.5.5). Catalysed by carbamoyl-phosphate synthase / aspartate carbamoyltransferase / dihydroorotase: rudimentary (141428161).
Carbamoyl phosphate => N-Carbamoyl-L-aspartate. Carbamoyl phosphate + L-Aspartate <=> Orthophosphate + N-Carbamoyl-L-aspartate (R01397, EC 2.1.3.2). Catalysed by carbamoyl-phosphate synthase / aspartate carbamoyltransferase / dihydroorotase: rudimentary.
N-Carbamoyl-L-aspartate => (S)-Dihydroorotate. (S)-Dihydroorotate + H2O <=> N-Carbamoyl-L-aspartate (R01993, EC 3.5.2.3). Catalysed by carbamoyl-phosphate synthase / aspartate carbamoyltransferase / dihydroorotase: rudimentary.
L-Valine <=> 3-Methyl-2-oxobutanoic acid. L-Valine + 2-Oxoglutarate <=> 3-Methyl-2-oxobutanoic acid + L-Glutamate (R01214, EC 2.6.1.42). Catalysed by branched-chain amino acid aminotransferase: Bcat (141442580).
GTP => (8S)-3',8-Cyclo-7,8-dihydroguanosine 5'-triphosphate. GTP + S-Adenosyl-L-methionine + Reduced acceptor <=> (8S)-3',8-Cyclo-7,8-dihydroguanosine 5'-triphosphate + 5'-Deoxyadenosine + L-Methionine + Acceptor (R09394, EC 4.1.99.22). Catalysed by GTP 3',8-cyclase: Mocs1 (141436482).
Molybdopterin => Adenylated molybdopterin. ATP + Molybdopterin <=> Diphosphate + Adenylated molybdopterin (R09726, EC 2.7.7.75). Catalysed by gephyrin: cin (141431193).
Adenylated molybdopterin => Molybdoenzyme molybdenum cofactor. Adenylated molybdopterin + Molybdate <=> Molybdoenzyme molybdenum cofactor + AMP + H2O (R09735, EC 2.10.1.1). Catalysed by gephyrin: cin.
3-Aminopropanal => beta-Alanine. 3-Aminopropanal + NAD+ + H2O <=> beta-Alanine + NADH + H+ (R00904, EC 1.2.1.3). Catalysed by aldehyde dehydrogenase (NAD+): 141427390, Aldh (141440052).
Phylloquinol => Vitamin K1 epoxide. Gla protein + Vitamin K1 epoxide + H2O <=> Gla protein precursor + Phylloquinol + CO2 + Oxygen (R05144, EC 4.1.1.90). Catalysed by vitamin K-dependent gamma-carboxylase: GC (141433841).
Vitamin K1 epoxide => Phylloquinone. Phylloquinone + Oxidized dithiothreitol + H2O <=> Vitamin K1 epoxide + Dithiothreitol (R03511, EC 1.17.4.4). Catalysed by vitamin-K-epoxide reductase (warfarin-sensitive): Vkor (141437059).
Heme => Heme O. Heme + H2O + trans,trans-Farnesyl diphosphate <=> Heme O + Diphosphate (R07411, EC 2.5.1.141). Catalysed by heme o synthase: Cox10 (141428302).
Heme O => Heme A. Heme O + H2O + 2 Acceptor <=> Heme A + 2 Reduced acceptor (R07412, EC 1.17.99.9). Catalysed by heme a synthase: 141436399.
GTP => 7,8-Dihydroneopterin 3'-triphosphate. GTP + H2O <=> 7,8-Dihydroneopterin 3'-triphosphate + Formate (R00424, EC 3.5.4.16). Catalysed by GTP cyclohydrolase IA: Pu (141444373).
7,8-Dihydroneopterin 3'-triphosphate => 6-Pyruvoyltetrahydropterin. 7,8-Dihydroneopterin 3'-triphosphate <=> 6-Pyruvoyltetrahydropterin + Triphosphate (R04286, EC 4.2.3.12). Catalysed by 6-pyruvoyltetrahydropterin/6-carboxytetrahydropterin synthase: purple (141438299).
6-Pyruvoyltetrahydropterin => Tetrahydrobiopterin. Tetrahydrobiopterin + 2 NADP+ <=> 6-Pyruvoyltetrahydropterin + 2 NADPH + 2 H+ (R08208, EC 1.1.1.153). Catalysed by sepiapterin reductase: Sptr (141441338).
Menaquinol => 2,3-Epoxymenaquinone. 2,3-Epoxymenaquinone + Gla protein + H2O <=> Menaquinol + Gla protein precursor + CO2 + Oxygen (R09991, EC 4.1.1.90). Catalysed by vitamin K-dependent gamma-carboxylase: GC.
2,3-Epoxymenaquinone => Menaquinone. 2,3-Epoxymenaquinone + Dithiothreitol <=> Menaquinone + Oxidized dithiothreitol + H2O (R09992, EC 1.17.4.4). Catalysed by vitamin-K-epoxide reductase (warfarin-sensitive): Vkor.
NAD+ => NADP+. ATP + NAD+ <=> ADP + NADP+ (R00104, EC 2.7.1.23). Catalysed by NAD+ kinase: 141441041, Nadk2 (141443604).
Dihydrofolate <=> Folate. Dihydrofolate + NAD+ <=> Folate + NADH + H+ (R02235, EC 1.5.1.3). Catalysed by dihydrofolate reductase: Dhfr.
Folate => Tetrahydrofolate. Tetrahydrofolate + 2 NAD+ <=> Folate + 2 NADH + 2 H+ (R00937, EC 1.5.1.3). Catalysed by dihydrofolate reductase: Dhfr.
Tetrahydrofolate <=> THF-L-glutamate. ATP + Tetrahydrofolate + L-Glutamate <=> ADP + Orthophosphate + THF-L-glutamate (R00942, EC 6.3.2.17). Catalysed by folylpolyglutamate synthase: 141432013.
Folate => Tetrahydrofolate. Tetrahydrofolate + 2 NADP+ <=> Folate + 2 NADPH + 2 H+ (R00940, EC 1.5.1.3). Catalysed by dihydrofolate reductase: Dhfr.
Dihydrofolate <=> Folate. Dihydrofolate + NADP+ <=> Folate + NADPH + H+ (R02236, EC 1.5.1.3). Catalysed by dihydrofolate reductase: Dhfr.
Enzyme N6-(dihydrolipoyl)lysine <=> Enzyme N6-(lipoyl)lysine. Enzyme N6-(dihydrolipoyl)lysine + NAD+ <=> Enzyme N6-(lipoyl)lysine + NADH + H+ (R07618, EC 1.8.1.4). Catalysed by dihydrolipoyl dehydrogenase: DLDH (141433415).
Pyridoxal <=> Pyridoxal phosphate. Pyridoxal phosphate + H2O <=> Pyridoxal + Orthophosphate (R00173, EC 3.1.3.74). Catalysed by pyridoxal phosphate phosphatase PHOSPHO2: 141442600.
L-Methionine => S-Adenosyl-L-methionine. Orthophosphate + Diphosphate + S-Adenosyl-L-methionine <=> ATP + L-Methionine + H2O (R00177, EC 2.5.1.6). Catalysed by S-adenosylmethionine synthetase: Sam-S (141427532).
Nicotinate => Nicotinate D-ribonucleotide. Nicotinate D-ribonucleotide + Diphosphate + ADP + Orthophosphate <=> Nicotinate + 5-Phospho-alpha-D-ribose 1-diphosphate + ATP + H2O + H+ (R01724, EC 6.3.4.21). Catalysed by nicotinate phosphoribosyltransferase: Naprt (141438413).
Pyridoxine <=> Pyridoxine phosphate. Pyridoxine + Orthophosphate <=> Pyridoxine phosphate + H2O (R01911, EC 3.1.3.74). Catalysed by pyridoxal phosphate phosphatase PHOSPHO2: 141442600.
L-Cysteine => [Enzyme]-S-sulfanylcysteine. [Enzyme]-cysteine + L-Cysteine <=> [Enzyme]-S-sulfanylcysteine + L-Alanine (R07460, EC 2.8.1.7). Catalysed by cysteine desulfurase: Nfs1 (141426664).
Retinol <=> Retinal. Retinol + NADP+ <=> Retinal + NADPH + H+ (R08379, EC 1.1.1.300). Catalysed by retinol dehydrogenase 13: 141432449.
7,8-Dihydrobiopterin => Tetrahydrobiopterin. Tetrahydrobiopterin + NADP+ <=> 7,8-Dihydrobiopterin + NADPH + H+ (R11765, EC 1.5.1.3). Catalysed by dihydrofolate reductase: Dhfr.
THF-polyglutamate <=> THF-polyglutamate. ATP + THF-polyglutamate(n) + L-Glutamate <=> ADP + Orthophosphate + THF-polyglutamate(n+1) (R04241, EC 6.3.2.17). Catalysed by folylpolyglutamate synthase: 141432013.

This pathway is Biosynthesis of cofactors - Choristoneura fumiferana (eastern spruce budworm).
KEGG pathway cfum01240
Class: Pathway map

Modules complete in this genome:
Ubiquinone biosynthesis, eukaryotes, 4-hydroxybenzoate + polyprenyl-PP => ubiquinone (M00128)
Adenine ribonucleotide biosynthesis, IMP => ADP,ATP (M00049)
Coenzyme A biosynthesis, pantothenate => CoA (M00120)
Tetrahydrobiopterin biosynthesis, GTP => BH4 (M00842)
Lipoic acid biosynthesis, eukaryotes, octanoyl-ACP => dihydrolipoyl-H (M00882)
Lipoic acid biosynthesis, animals and bacteria, octanoyl-ACP => dihydrolipoyl-H => dihydrolipoyl-E2 (M00883)
